Organism: Mus musculus
Category: Metabolite Pathway / Metabolic
Propagated by homology from SMP0020830

Reactions and transport
1. NADH + Dihydroxyacetone phosphate + Hydrogen Ion => NAD + Glycerol 3-phosphate; catalysed by Glycerol-3-phosphate dehydrogenase [NAD(+)], cytoplasmic (Gpd1)
2. Myristoleoyl-CoA + Glycerol 3-phosphate => Coenzyme A + LPA(14:1(9Z)/0:0); catalysed by Glycerol-3-phosphate acyltransferase 1, mitochondrial (Gpam)
3. Transport: LPA(14:1(9Z)/0:0) [Mitochondrial Outer Membrane] => LPA(14:1(9Z)/0:0) [Endoplasmic Reticulum Membrane]
4. LPA(14:1(9Z)/0:0) + cis-Vaccenoyl-CoA => Coenzyme A + PA(14:1(9Z)/18:1(11Z)); catalysed by 1-acyl-sn-glycerol-3-phosphate acyltransferase beta (Agpat2)
5. Water + PA(14:1(9Z)/18:1(11Z)) => DG(14:1(9Z)/18:1(11Z)/0:0) + Phosphate; catalysed by Phosphatidate phosphatase LPIN1 (Lpin1)
6. DG(14:1(9Z)/18:1(11Z)/0:0) + Docosadienoyl-CoA => Coenzyme A + TG(14:1(9Z)/18:1(11Z)/22:2(13Z,16Z)); catalysed by Diacylglycerol O-acyltransferase 1 (Dgat1)

Linked pathways
Glycolysis via Dihydroxyacetone phosphate

Proteins
Diacylglycerol O-acyltransferase 1 (Dgat1, Q9Z2A7); Glycerol-3-phosphate acyltransferase 1, mitochondrial (Gpam, Q61586); Phosphatidate phosphatase LPIN1 (Lpin1, Q91ZP3); 1-acyl-sn-glycerol-3-phosphate acyltransferase beta (Agpat2, Q8K3K7); Glycerol-3-phosphate dehydrogenase [NAD(+)], cytoplasmic (Gpd1, P13707)

Metabolites
Coenzyme A; DG(14:1(9Z)/18:1(11Z)/0:0); Dihydroxyacetone phosphate; Docosadienoyl-CoA; Glycerol 3-phosphate; Hydrogen Ion; LPA(14:1(9Z)/0:0); Myristoleoyl-CoA; NAD; NADH; PA(14:1(9Z)/18:1(11Z)); Phosphate; TG(14:1(9Z)/18:1(11Z)/22:2(13Z,16Z)); Water; cis-Vaccenoyl-CoA

Summary
A triglyceride (TG, triacylglycerol, TAG, or triacylglyceride) is an ester derived from glycerol and three fatty acids. Triglycerides are the main constituents of body fat in humans and other animals, as well as vegetable fat. They are also present in the blood to enable the bidirectional transference of adipose fat and blood glucose from the liver, and are a major component of human skin oils (Wikipedia). De novo biosynthesis of triglycerides is also known as the phosphatidic acid pathway, and it is mainly associated with the liver and adipose tissue. All membrane-localized enzymes are coloured dark green in the image. First, dihydroxyacetone phosphate (or glycerone phosphate) from glycolysis is used by the cytosolic enzyme glycerol-3-phosphate dehydrogenase [NAD(+)] to synthesize sn-glycerol 3-phosphate. Second, the mitochondrial outer membrane enzyme glycerol-3-phosphate acyltransferase esterifies an acyl-group to the sn-1 position of sn-glycerol 3-phosphate to form 1-acyl-sn-glycerol 3-phosphate (lysophosphatidic acid or LPA). The next three steps are localized to the endoplasmic reticulum membrane. The enzyme 1-acyl-sn-glycerol-3-phosphate acyltransferase converts LPA into phosphatidic acid (1,2-diacyl-sn-glycerol 3-phosphate) by esterifying an acyl-group to the sn-2 position of the glycerol backbone. Next, magnesium-dependent phosphatidate phosphatase catalyzes the conversion of phosphatidic acid into diacylglycerol. Last, the enzyme diacylglycerol O-acyltransferase synthesizes triacylglycerol from diacylglycerol and a fatty acyl-CoA.

References
PMID 8944226, PMID 3027100, PMID 3755721, PMID 3015943, PMID 11792863, PMID 11138012, PMID 16141072

Pathway: De Novo Triacylglycerol Biosynthesis TG(14:1(9Z)/18:1(11Z)/22:2(13Z,16Z)) (SMP0064483, PW065493)